# Metabolic pathways - Bombilactobacillus thymidiniphilus (part 2 of 3)
KEGG pathway bog01100
Organism: Bombilactobacillus thymidiniphilus (Prokaryotes > Bacteria > Bacilli > Bombilactobacillus)
Derived from the reference map by orthology, which does not show that the pathway is active here.

Deoxyribonucleotide biosynthesis, ADP/GDP/CDP/UDP => dATP/dGTP/dCTP/dUTP (module M00053, partly present)
(5) New starting compound: CDP <=> dCDP. dCDP + Thioredoxin disulfide + H2O <=> Thioredoxin + CDP (R02024, EC 1.17.4.1). Catalysed by ribonucleoside-diphosphate reductase alpha chain: nrdE; ribonucleoside-diphosphate reductase beta chain: nrdF.
(6) dCDP <=> dCTP. Reaction R02326. No gene is listed for this step.
(7) New starting compound: UDP <=> dUDP. dUDP + Thioredoxin disulfide + H2O <=> Thioredoxin + UDP (R02018, EC 1.17.4.1). Catalysed by ribonucleoside-diphosphate reductase alpha chain: nrdE; ribonucleoside-diphosphate reductase beta chain: nrdF.
(8) dUDP <=> dUTP. Reaction R02331. No gene is listed for this step.

Pyrimidine deoxyribonucleotide biosynthesis, UDP => dTTP (module M00938, partly present)
(1) UDP <=> dUDP. Reaction R02018 (nrdE, nrdF), as in step 7 of module M00053.
(2) dUDP <=> dUTP. Reaction R02331. No gene is listed for this step.
(3) dUTP <=> dUMP. dUTP + H2O <=> dUMP + Diphosphate (R02100, EC 3.6.1.23). Catalysed by dUTP diphosphatase: MOO47_01820.
(4) dUMP <=> dTMP. dUMP + 5,10-Methylenetetrahydrofolate <=> Dihydrofolate + dTMP (R02101, EC 2.1.1.45). Catalysed by thymidylate synthase: MOO47_00485.
(5) dTMP <=> dTDP. ATP + dTMP <=> ADP + dTDP (R02094, EC 2.7.4.9). Catalysed by dTMP kinase: tmk (MOO47_01710).
(6) dTDP <=> dTTP. Reaction R02093. No gene is listed for this step.

Adenine ribonucleotide biosynthesis, IMP => ADP,ATP (module M00049, partly present)
(1) IMP <=> N6-(1,2-Dicarboxyethyl)-AMP. GTP + IMP + L-Aspartate <=> GDP + Orthophosphate + N6-(1,2-Dicarboxyethyl)-AMP (R01135, EC 6.3.4.4). Catalysed by adenylosuccinate synthase: MOO47_03975.
(2) N6-(1,2-Dicarboxyethyl)-AMP <=> AMP. N6-(1,2-Dicarboxyethyl)-AMP <=> Fumarate + AMP (R01083, EC 4.3.2.2). Catalysed by adenylosuccinate lyase: purB (MOO47_05495).
(3) AMP <=> ADP. ATP + AMP <=> 2 ADP (R00127, EC 2.7.4.3). Catalysed by adenylate kinase: MOO47_01980.
(4) ADP <=> ATP. Reaction R00331. No gene is listed for this step.

Guanine ribonucleotide biosynthesis, IMP => GDP,GTP (module M00050, partly present)
(1) IMP <=> Xanthosine 5'-phosphate. Reaction R01130. No gene is listed for this step.
(2) Xanthosine 5'-phosphate <=> GMP. ATP + Xanthosine 5'-phosphate + Ammonia <=> AMP + Diphosphate + GMP (R01230, EC 6.3.5.2). Catalysed by GMP synthase (glutamine-hydrolysing): guaA (MOO47_03380). Alternatively: ATP + Xanthosine 5'-phosphate + L-Glutamine + H2O <=> AMP + Diphosphate + GMP + L-Glutamate (R01231, EC 6.3.5.2). Catalysed by GMP synthase (glutamine-hydrolysing): guaA.
(3) GMP <=> GDP. ATP + GMP <=> ADP + GDP (R00332, EC 2.7.4.8). Catalysed by guanylate kinase: MOO47_03030, gmk (MOO47_06690).
(4) GDP <=> GTP. Reaction R00330. No gene is listed for this step.

Pyrimidine ribonucleotide biosynthesis, UMP => UDP/UTP,CDP/CTP (module M00052, partly present)
(1) UMP <=> UDP. ATP + UMP <=> ADP + UDP (R00158, EC 2.7.4.22). Catalysed by uridylate kinase: pyrH (MOO47_06870).
(2) UDP <=> UTP. Reaction R00156. No gene is listed for this step.
(3) UTP <=> CTP. ATP + UTP + Ammonia <=> ADP + Orthophosphate + CTP (R00571, EC 6.3.4.2). Catalysed by CTP synthase: MOO47_02325. Alternatively: ATP + UTP + L-Glutamine + H2O <=> ADP + Orthophosphate + CTP + L-Glutamate (R00573, EC 6.3.4.2). Catalysed by CTP synthase: MOO47_02325.
(4) CTP <=> CDP. Reaction R00570. No gene is listed for this step.

Fatty acid biosynthesis, initiation (module M00082, partly present)
(1) Acetyl-CoA <=> Malonyl-CoA. ATP + Acetyl-CoA + HCO3- <=> ADP + Orthophosphate + Malonyl-CoA (R00742, EC 6.4.1.2). Catalysed by acetyl-CoA carboxylase, biotin carboxylase subunit: MOO47_03485; acetyl-CoA carboxylase carboxyl transferase subunit alpha: MOO47_03475; acetyl-CoA carboxylase carboxyl transferase subunit beta: MOO47_03480; acetyl-CoA carboxylase biotin carboxyl carrier protein: accB (MOO47_03495).
(2) Malonyl-CoA <=> Malonyl-[acyl-carrier protein]. Reaction R01626. No gene is listed for this step.
(3) From the substrate of step 1: Acetyl-CoA <=> Acetyl-[acyl-carrier protein]. Reaction R01624. No gene is listed for this step.
(4) Acetyl-[acyl-carrier protein] + Malonyl-[acyl-carrier protein] <=> Acetoacetyl-[acp]. Reaction R04355 (fabF), as in step 1 of module M00083.
Alternative to steps 3-4: Acetyl-CoA + Malonyl-[acyl-carrier protein] <=> Acetoacetyl-[acp]. Acetyl-CoA + Malonyl-[acyl-carrier protein] <=> Acetoacetyl-[acp] + CoA + CO2 (R10707, EC 2.3.1.180). Catalysed by 3-oxoacyl-[acyl-carrier-protein] synthase III: MOO47_03525.

Cysteine biosynthesis, methionine => cysteine (module M00609, partly present)
(1) L-Methionine <=> S-Adenosyl-L-methionine. Orthophosphate + Diphosphate + S-Adenosyl-L-methionine <=> ATP + L-Methionine + H2O (R00177, EC 2.5.1.6). Catalysed by S-adenosylmethionine synthetase: metK (MOO47_01315).
(2) S-Adenosyl-L-methionine <=> S-Adenosyl-L-homocysteine. Reaction R10404. No gene is listed for this step.
(3) S-Adenosyl-L-homocysteine <=> S-Ribosyl-L-homocysteine. S-Adenosyl-L-homocysteine + H2O <=> S-Ribosyl-L-homocysteine + Adenine (R00194, EC 3.2.2.9). Catalysed by adenosylhomocysteine nucleosidase: MOO47_00820.
(4) S-Ribosyl-L-homocysteine <=> L-Homocysteine. S-Ribosyl-L-homocysteine <=> (S)-4,5-Dihydroxypentane-2,3-dione + L-Homocysteine (R01291, EC 4.4.1.21). Catalysed by S-ribosylhomocysteine lyase: MOO47_07060.
(5) L-Homocysteine <=> L-Cystathionine. Reaction R10305. No gene is listed for this step.
(6) L-Cystathionine <=> L-Cysteine. Reaction R01001. No gene is listed for this step.

Further reactions
3-Oxohexanoyl-CoA <=> Butanoyl-CoA + Acetyl-CoA. Acetyl-CoA + Butanoyl-CoA <=> CoA + 3-Oxohexanoyl-CoA (R01177, EC 2.3.1.9). Catalysed by acetyl-CoA C-acetyltransferase: MOO47_05625.
2-Hydroxymuconate <=> gamma-Oxalocrotonate (R03966, EC 5.3.2.6). Catalysed by 4-oxalocrotonate tautomerase: MOO47_07225.
2-Hydroxy-5-methyl-cis,cis-muconate <=> 2-Oxo-5-methyl-cis-muconate (R05389, EC 5.3.2.6). Catalysed by 4-oxalocrotonate tautomerase: MOO47_07225.
D-Erythrose 4-phosphate + Glycerone phosphate <=> Sedoheptulose 1,7-bisphosphate. Sedoheptulose 1,7-bisphosphate <=> Glycerone phosphate + D-Erythrose 4-phosphate (R01829, EC 4.1.2.13). Catalysed by fructose-bisphosphate aldolase, class II: fba.
Dihydrofolate <=> Tetrahydrofolate. Tetrahydrofolate + NAD+ <=> Dihydrofolate + NADH + H+ (R00936, EC 1.5.1.3). Catalysed by dihydrofolate reductase: MOO47_00480.
Dihydrofolate <=> Tetrahydrofolate. Tetrahydrofolate + NADP+ <=> Dihydrofolate + NADPH + H+ (R00939, EC 1.5.1.3). Catalysed by dihydrofolate reductase: MOO47_00480.
5'-Methylthioadenosine <=> 5-Methylthio-D-ribose. 5'-Methylthioadenosine + H2O <=> Adenine + 5-Methylthio-D-ribose (R01401, EC 3.2.2.9). Catalysed by adenosylhomocysteine nucleosidase: MOO47_00820.
1-(5'-Phosphoribosyl)-5-amino-4-(N-succinocarboxamide)-imidazole <=> 1-(5'-Phosphoribosyl)-5-amino-4-imidazolecarboxamide. 1-(5'-Phosphoribosyl)-5-amino-4-(N-succinocarboxamide)-imidazole <=> Fumarate + 1-(5'-Phosphoribosyl)-5-amino-4-imidazolecarboxamide (R04559, EC 4.3.2.2). Catalysed by adenylosuccinate lyase: purB.
Pyruvate <=> (S)-2-Acetolactate. (S)-2-Acetolactate + CO2 <=> 2 Pyruvate (R00226, EC 2.2.1.6). Catalysed by acetolactate synthase I/II/III large subunit: alsS (MOO47_05250).
3-Methyl-2-oxobutanoic acid <=> L-Valine. L-Valine + 2-Oxoglutarate <=> 3-Methyl-2-oxobutanoic acid + L-Glutamate (R01214, EC 2.6.1.42). Catalysed by branched-chain amino acid aminotransferase: MOO47_05555.
2-Oxobutanoate <=> (S)-2-Aceto-2-hydroxybutanoate. Pyruvate + 2-Oxobutanoate <=> (S)-2-Aceto-2-hydroxybutanoate + CO2 (R08648, EC 2.2.1.6). Catalysed by acetolactate synthase I/II/III large subunit: alsS.
(S)-3-Methyl-2-oxopentanoic acid <=> L-Isoleucine. L-Isoleucine + 2-Oxoglutarate <=> (S)-3-Methyl-2-oxopentanoic acid + L-Glutamate (R02199, EC 2.6.1.42). Catalysed by branched-chain amino acid aminotransferase: MOO47_05555.
5-Oxopentanoate <=> Glutarate. 5-Oxopentanoate + NAD+ + H2O <=> Glutarate + NADH + H+ (R02401, EC 1.2.1.20). Catalysed by succinate-semialdehyde dehydrogenase / glutarate-semialdehyde dehydrogenase: MOO47_05110.
L-Glutamate <=> L-Glutamyl-tRNA(Glu). tRNA(Glu) + L-Glutamate + ATP <=> L-Glutamyl-tRNA(Glu) + Diphosphate + AMP (R05578, EC 6.1.1.24). Catalysed by nondiscriminating glutamyl-tRNA synthetase: gltX (MOO47_01810).
2-Phosphoglycolate <=> Glycolate. 2-Phosphoglycolate + H2O <=> Glycolate + Orthophosphate (R01334, EC 3.1.3.18). Catalysed by phosphoglycolate phosphatase: MOO47_04465.
Glycine <=> Ammonia. Glycine + Tetrahydrofolate + NAD+ <=> 5,10-Methylenetetrahydrofolate + Ammonia + CO2 + NADH + H+ (R01221, EC 1.4.1.27). Catalysed by dihydrolipoyl dehydrogenase: lpdA (MOO47_00750).
Riboflavin <=> FMN. ATP + Riboflavin <=> ADP + FMN (R00549, EC 2.7.1.26). Catalysed by riboflavin kinase / FMN adenylyltransferase: ribF (MOO47_06960).
FMN <=> FAD. ATP + FMN <=> Diphosphate + FAD (R00161, EC 2.7.7.2). Catalysed by riboflavin kinase / FMN adenylyltransferase: ribF.
Adenylyl-[sulfur-carrier protein] <=> Thiocarboxy-[sulfur-carrier protein]. [Enzyme]-S-sulfanylcysteine + Adenylyl-[sulfur-carrier protein] + Reduced acceptor <=> AMP + Thiocarboxy-[sulfur-carrier protein] + [Enzyme]-cysteine + Acceptor (R07461, EC 2.8.1.4). Catalysed by tRNA uracil 4-sulfurtransferase: thiI (MOO47_01090).
4-Amino-5-hydroxymethyl-2-methylpyrimidine diphosphate + 2-(2-Carboxy-4-methylthiazol-5-yl)ethyl phosphate <=> Thiamin monophosphate. 4-Amino-5-hydroxymethyl-2-methylpyrimidine diphosphate + 2-(2-Carboxy-4-methylthiazol-5-yl)ethyl phosphate <=> Thiamin monophosphate + Diphosphate + CO2 (R10712, EC 2.5.1.3). Catalysed by thiamine-phosphate pyrophosphorylase: thiE.
N-Acetyl-L-2-amino-6-oxopimelate <=> N6-Acetyl-LL-2,6-diaminoheptanedioate. N6-Acetyl-LL-2,6-diaminoheptanedioate + 2-Oxoglutarate <=> N-Acetyl-L-2-amino-6-oxopimelate + L-Glutamate (R04467, EC 2.6.1.-). Catalysed by aminotransferase: MOO47_05115.
N-Succinyl-LL-2,6-diaminoheptanedioate <=> LL-2,6-Diaminoheptanedioate. N-Succinyl-LL-2,6-diaminoheptanedioate + H2O <=> Succinate + LL-2,6-Diaminoheptanedioate (R02734, EC 3.5.1.18). Catalysed by succinyl-diaminopimelate desuccinylase: MOO47_00365.
Nicotinate D-ribonucleotide <=> Deamino-NAD+. ATP + Nicotinate D-ribonucleotide <=> Diphosphate + Deamino-NAD+ (R03005, EC 2.7.7.18). Catalysed by nicotinate-nucleotide adenylyltransferase: MOO47_06215.
Deamino-NAD+ <=> NAD+. ATP + Deamino-NAD+ + Ammonia <=> AMP + Diphosphate + NAD+ (R00189, EC 6.3.1.5). Catalysed by NAD+ synthase: nadE (MOO47_05460).
L-Leucine <=> 4-Methyl-2-oxopentanoate. L-Leucine + 2-Oxoglutarate <=> 4-Methyl-2-oxopentanoate + L-Glutamate (R01090, EC 2.6.1.42). Catalysed by branched-chain amino acid aminotransferase: MOO47_05555.
Enzyme N6-(dihydrolipoyl)lysine <=> Enzyme N6-(lipoyl)lysine. Enzyme N6-(dihydrolipoyl)lysine + NAD+ <=> Enzyme N6-(lipoyl)lysine + NADH + H+ (R07618, EC 1.8.1.4). Catalysed by dihydrolipoyl dehydrogenase: lpdA.
D-Fructose 6-phosphate <=> D-Mannose 6-phosphate. D-Mannose 6-phosphate <=> D-Fructose 6-phosphate (R00772, EC 5.3.1.8). Catalysed by mannose-6-phosphate isomerase: MOO47_01605.
Anthraniloyl-CoA <=> 2-Methylquinolin-4-ol. Anthraniloyl-CoA + 2 Malonyl-CoA <=> 2-Methylquinolin-4-ol + 3 CO2 + 3 CoA (R12049, EC 2.3.1.-). Catalysed by acyl carrier protein: MOO47_03520, acpP (MOO47_06765).
2-Dehydropantoate <=> (R)-Pantoate. (R)-Pantoate + NADP+ <=> 2-Dehydropantoate + NADPH + H+ (R02472, EC 1.1.1.169). Catalysed by 2-dehydropantoate 2-reductase: MOO47_03065.
Shikimate <=> Shikimate 3-phosphate. ATP + Shikimate <=> ADP + Shikimate 3-phosphate (R02412, EC 2.7.1.71). Catalysed by shikimate kinase: MOO47_01840.
Shikimate 3-phosphate <=> 5-O-(1-Carboxyvinyl)-3-phosphoshikimate. Phosphoenolpyruvate + Shikimate 3-phosphate <=> Orthophosphate + 5-O-(1-Carboxyvinyl)-3-phosphoshikimate (R03460, EC 2.5.1.19). Catalysed by 3-phosphoshikimate 1-carboxyvinyltransferase: aroA (MOO47_01845).
5-O-(1-Carboxyvinyl)-3-phosphoshikimate <=> Chorismate. 5-O-(1-Carboxyvinyl)-3-phosphoshikimate <=> Chorismate + Orthophosphate (R01714, EC 4.2.3.5). Catalysed by chorismate synthase: aroC (MOO47_01850).
Thiamin monophosphate <=> Thiamine. Thiamin monophosphate + H2O <=> Thiamine + Orthophosphate (R02135, EC 3.1.3.100). Catalysed by ribosome biogenesis GTPase / thiamine phosphate phosphatase: rsgA (MOO47_06725).
Thiamine <=> Thiamin diphosphate. ATP + Thiamine <=> AMP + Thiamin diphosphate (R00619, EC 2.7.6.2). Catalysed by thiamine pyrophosphokinase: MOO47_06735.
L-Glutamine <=> Carbamoyl phosphate. 2 ATP + L-Glutamine + HCO3- + H2O <=> 2 ADP + Orthophosphate + L-Glutamate + Carbamoyl phosphate (R00575, EC 6.3.5.5). Catalysed by carbamoyl-phosphate synthase small subunit: MOO47_07375.
Ammonia <=> L-Glutamine. ATP + L-Glutamate + Ammonia <=> ADP + Orthophosphate + L-Glutamine (R00253, EC 6.3.1.2). Catalysed by glutamine synthetase: glnA (MOO47_06360).
Carbamoyl phosphate <=> L-Citrulline. Carbamoyl phosphate + L-Ornithine <=> Orthophosphate + L-Citrulline (R01398, EC 2.1.3.3). Catalysed by ornithine carbamoyltransferase: argF (MOO47_04240).
L-Ribulose 5-phosphate <=> D-Xylulose 5-phosphate (R05850, EC 5.1.3.4). Catalysed by L-ribulose-5-phosphate 4-epimerase: MOO47_04790.
Decaprenol phosphate + UDP-N-acetyl-D-glucosamine <=> GlcNAc-pyrophosphoryldecaprenol. UDP-N-acetyl-D-glucosamine + Decaprenol phosphate <=> UMP + GlcNAc-pyrophosphoryldecaprenol (R12075, EC 2.7.8.35). Catalysed by UDP-GlcNAc:undecaprenyl-phosphate/decaprenyl-phosphate GlcNAc-1-phosphate transferase: MOO47_05875.
(S)-1-Pyrroline-5-carboxylate <=> L-Proline. L-Proline + NADP+ <=> (S)-1-Pyrroline-5-carboxylate + NADPH + H+ (R01251, EC 1.5.1.2). Catalysed by pyrroline-5-carboxylate reductase: MOO47_04160.
Dihydrolipoylprotein <=> Lipoylprotein. Dihydrolipoylprotein + NAD+ <=> Lipoylprotein + NADH + H+ (R03815, EC 1.8.1.4). Catalysed by dihydrolipoyl dehydrogenase: lpdA.
UDP-alpha-D-galactose <=> UDP-glucose. UDP-glucose <=> UDP-alpha-D-galactose (R00291, EC 5.1.3.2). Catalysed by UDP-glucose 4-epimerase: galE (MOO47_05290), MOO47_05795.
1-Acyl-sn-glycerol 3-phosphate <=> Phosphatidate. Phosphatidate + CoA <=> 1-Acyl-sn-glycerol 3-phosphate + Acyl-CoA (R02241, EC 2.3.1.51). Catalysed by 1-acyl-sn-glycerol-3-phosphate acyltransferase: MOO47_06845.
(S)-1-Pyrroline-5-carboxylate <=> L-Proline. L-Proline + NAD+ <=> (S)-1-Pyrroline-5-carboxylate + NADH + H+ (R01248, EC 1.5.1.2). Catalysed by pyrroline-5-carboxylate reductase: MOO47_04160.
Succinate semialdehyde <=> Succinate. Succinate semialdehyde + NAD+ + H2O <=> Succinate + NADH + H+ (R00713, EC 1.2.1.16). Catalysed by succinate-semialdehyde dehydrogenase / glutarate-semialdehyde dehydrogenase: MOO47_05110.
Succinate semialdehyde <=> Succinate. Succinate semialdehyde + NADP+ + H2O <=> Succinate + NADPH + H+ (R00714, EC 1.2.1.16, 1.2.1.79). Catalysed by succinate-semialdehyde dehydrogenase / glutarate-semialdehyde dehydrogenase: MOO47_05110.
Phosphatidate <=> CDP-diacylglycerol. CTP + Phosphatidate <=> Diphosphate + CDP-diacylglycerol (R01799, EC 2.7.7.41). Catalysed by phosphatidate cytidylyltransferase: MOO47_06885.
D-Glucose 1-phosphate <=> D-Glucose 6-phosphate (R08639, EC 5.4.2.2). Catalysed by phosphoglucomutase: MOO47_05975.
UDP-N-acetyl-alpha-D-glucosamine <=> UDP-N-acetyl-D-mannosamine (R00420, EC 5.1.3.14). Catalysed by UDP-N-acetylglucosamine 2-epimerase (non-hydrolysing): wecB (MOO47_05585).
D-Ribose 5-phosphate <=> 5-Phospho-alpha-D-ribose 1-diphosphate. ATP + D-Ribose 5-phosphate <=> AMP + 5-Phospho-alpha-D-ribose 1-diphosphate (R01049, EC 2.7.6.1). Catalysed by ribose-phosphate pyrophosphokinase: MOO47_02360.
2-Oxoadipate <=> Glutaryl-CoA. 2-Oxoadipate + CoA + NAD+ <=> Glutaryl-CoA + CO2 + NADH + H+ (R01933, EC 1.2.1.-). Catalysed by dihydrolipoyl dehydrogenase: lpdA.
Malonyl-[acyl-carrier protein] + Hexadecanoyl-[acp] <=> 3-Oxostearoyl-[acp]. Hexadecanoyl-[acp] + Malonyl-[acyl-carrier protein] <=> 3-Oxostearoyl-[acp] + Acyl-carrier protein + CO2 (R07762, EC 2.3.1.179). Catalysed by 3-oxoacyl-[acyl-carrier-protein] synthase II: fabF.
3-Oxostearoyl-[acp] <=> (3R)-3-Hydroxyoctadecanoyl-[acyl-carrier protein]. 3-Oxostearoyl-[acp] + NADPH + H+ <=> (3R)-3-Hydroxyoctadecanoyl-[acyl-carrier protein] + NADP+ (R07763, EC 1.1.1.100). Catalysed by 3-oxoacyl-[acyl-carrier protein] reductase: fabG, MOO47_05845.
(3R)-3-Hydroxyoctadecanoyl-[acyl-carrier protein] <=> (2E)-Octadecenoyl-[acp]. (3R)-3-Hydroxyoctadecanoyl-[acyl-carrier protein] <=> (2E)-Octadecenoyl-[acp] + H2O (R07764, EC 2.3.1.-, 4.2.1.-). Catalysed by 3-hydroxyacyl-[acyl-carrier-protein] dehydratase: fabZ.
(2E)-Octadecenoyl-[acp] <=> Octadecanoyl-[acyl-carrier protein]. (2E)-Octadecenoyl-[acp] + NADH + H+ <=> Octadecanoyl-[acyl-carrier protein] + NAD+ (R07765, EC 1.3.1.9). Catalysed by enoyl-[acyl-carrier protein] reductase II: fabK.
Octanoic acid <=> [Lipoyl-carrier protein E2]-N6-octanoyl-L-lysine. ATP + Octanoic acid + Lipoyl-carrier protein E2 <=> [Lipoyl-carrier protein E2]-N6-octanoyl-L-lysine + AMP + Diphosphate (R12429, EC 6.3.1.20). Catalysed by lipoate---protein ligase: MOO47_03335.
CoA <=> Acyl-carrier protein. CoA + Apo-[acyl-carrier protein] <=> Adenosine 3',5'-bisphosphate + Acyl-carrier protein (R01625, EC 2.7.8.7). Catalysed by holo-[acyl-carrier protein] synthase: acpS (MOO47_02295).
Propanoyl-CoA <=> Propanoyl phosphate. Propanoyl-CoA + Orthophosphate <=> Propanoyl phosphate + CoA (R00921, EC 2.3.1.8). Catalysed by phosphate acetyltransferase: pta.
L-Glutamate <=> L-Glutamine. L-Glutamine + H2O <=> L-Glutamate + Ammonia (R00256, EC 6.3.5.5). Catalysed by carbamoyl-phosphate synthase small subunit: MOO47_07375.
L-Glutamate <=> D-Glutamate (R00260, EC 5.1.1.3). Catalysed by glutamate racemase: racE (MOO47_01470).
Ammonia <=> Carbamoyl phosphate. ATP + Ammonia + HCO3- <=> ADP + Carbamoyl phosphate + H2O (R00150, EC 2.7.2.2). Catalysed by carbamate kinase: arcC (MOO47_04250).
L-Aspartate <=> D-Aspartate (R00491, EC 5.1.1.13). Catalysed by aspartate racemase: MOO47_03455.
Pyruvate <=> Acetyl phosphate. Pyruvate + Orthophosphate + Oxygen <=> Acetyl phosphate + Hydrogen peroxide + CO2 (R00207, EC 1.2.3.3). Catalysed by pyruvate oxidase: spxB (MOO47_04330), MOO47_04890.
Acetyl phosphate <=> Acetate. Acetyl phosphate + H2O <=> Acetate + Orthophosphate (R00317, EC 3.6.1.7). Catalysed by acylphosphatase: MOO47_06260.
Pyruvate <=> Acetyl-CoA. Pyruvate + CoA + NAD+ <=> Acetyl-CoA + CO2 + NADH + H+ (R00209, EC 1.2.1.104). Catalysed by pyruvate dehydrogenase E1 component subunit alpha: MOO47_00765; pyruvate dehydrogenase E1 component subunit beta: MOO47_00760; dihydrolipoyl dehydrogenase: lpdA; pyruvate dehydrogenase E2 component (dihydrolipoyllysine-residue acetyltransferase): MOO47_00755.
Pyruvate <=> (S)-Lactate. (S)-Lactate + NAD+ <=> Pyruvate + NADH + H+ (R00703, EC 1.1.1.27). Catalysed by L-lactate dehydrogenase: MOO47_00660, MOO47_02270.
Pyruvate <=> (R)-Lactate. (R)-Lactate + NAD+ <=> Pyruvate + NADH + H+ (R00704, EC 1.1.1.28). Catalysed by D-lactate dehydrogenase (quinone): dld (MOO47_00645); D-lactate dehydrogenase: MOO47_03770.
D-Alanine <=> D-Alanyl-D-alanine. ATP + 2 D-Alanine <=> ADP + Orthophosphate + D-Alanyl-D-alanine (R01150, EC 6.3.2.4). Catalysed by D-alanine-D-alanine ligase: MOO47_03115.
D-Alanine <=> O-D-Alanyl-poly(ribitol phosphate). ATP + D-Alanine + Poly(ribitol phosphate) <=> AMP + Diphosphate + O-D-Alanyl-poly(ribitol phosphate) (R02718, EC 6.1.1.13). Catalysed by D-alanine--poly(phosphoribitol) ligase subunit 1: dltA (MOO47_01490); D-alanine--poly(phosphoribitol) ligase subunit 2: dltC (MOO47_01480).
3-Sulfino-L-alanine <=> Sulfur dioxide. 3-Sulfino-L-alanine <=> L-Alanine + Sulfur dioxide (R00863, EC 4.1.1.12). Catalysed by aspartate 4-decarboxylase: aspD (MOO47_03240).
L-Cysteine + [Enzyme]-cysteine <=> [Enzyme]-S-sulfanylcysteine. [Enzyme]-cysteine + L-Cysteine <=> [Enzyme]-S-sulfanylcysteine + L-Alanine (R07460, EC 2.8.1.7). Catalysed by cysteine desulfurase: MOO47_00815, MOO47_01095.
Pyruvate <=> (R)-Lactate. (R)-Lactate + Quinone <=> Pyruvate + Hydroquinone (R11591, EC 1.1.5.12). Catalysed by D-lactate dehydrogenase (quinone): dld.
Phosphoenolpyruvate <=> Pyruvate. Nucleoside triphosphate + Pyruvate <=> NDP + Phosphoenolpyruvate (R02320, EC 2.7.1.40). Catalysed by pyruvate kinase: pyk.
2-Oxoglutarate <=> Succinyl-CoA. 2-Oxoglutarate + CoA + NAD+ <=> Succinyl-CoA + CO2 + NADH + H+ (R08549, EC 1.2.1.105). Catalysed by dihydrolipoyl dehydrogenase: lpdA.
(S)-3-Hydroxyisobutyrate <=> (S)-Methylmalonate semialdehyde. (S)-3-Hydroxyisobutyrate + NAD+ <=> (S)-Methylmalonate semialdehyde + NADH + H+ (R05066, EC 1.1.1.31). Catalysed by 3-hydroxyisobutyrate dehydrogenase: MOO47_04210.
GTP <=> Guanosine 3'-diphosphate 5'-triphosphate. ATP + GTP <=> AMP + Guanosine 3'-diphosphate 5'-triphosphate (R00429, EC 2.7.6.5). Catalysed by GTP diphosphokinase / guanosine-3',5'-bis(diphosphate) 3'-diphosphatase: MOO47_07105; GTP pyrophosphokinase: MOO47_04380, MOO47_05735.
Guanosine 3',5'-bis(diphosphate) <=> GDP. Guanosine 3',5'-bis(diphosphate) + H2O <=> GDP + Diphosphate (R00336, EC 3.1.7.2). Catalysed by GTP diphosphokinase / guanosine-3',5'-bis(diphosphate) 3'-diphosphatase: MOO47_07105.
GDP <=> GTP. GTP + Pyruvate <=> GDP + Phosphoenolpyruvate (R00430, EC 2.7.1.40). Catalysed by pyruvate kinase: pyk.
Guanine <=> GMP. GMP + Diphosphate <=> Guanine + 5-Phospho-alpha-D-ribose 1-diphosphate (R01229, EC 2.4.2.22, 2.4.2.8). Catalysed by hypoxanthine phosphoribosyltransferase: hpt (MOO47_02220); xanthine phosphoribosyltransferase: MOO47_05485.
Xanthine <=> Xanthosine 5'-phosphate. Xanthosine 5'-phosphate + Diphosphate <=> Xanthine + 5-Phospho-alpha-D-ribose 1-diphosphate (R02142, EC 2.4.2.22, 2.4.2.8). Catalysed by hypoxanthine phosphoribosyltransferase: hpt; xanthine phosphoribosyltransferase: MOO47_05485.
dGTP <=> dGMP. dGTP + H2O <=> dGMP + Diphosphate (R01855, EC 3.6.1.-). Catalysed by XTP/dITP diphosphohydrolase: rdgB (MOO47_01465).
Dihydrofolate <=> Folate. Dihydrofolate + NAD+ <=> Folate + NADH + H+ (R02235, EC 1.5.1.3). Catalysed by dihydrofolate reductase: MOO47_00480.
Folate <=> Tetrahydrofolate. Tetrahydrofolate + 2 NAD+ <=> Folate + 2 NADH + 2 H+ (R00937, EC 1.5.1.3). Catalysed by dihydrofolate reductase: MOO47_00480.
Folinic acid <=> 5,10-Methenyltetrahydrofolate. ATP + Folinic acid + H+ <=> ADP + Orthophosphate + 5,10-Methenyltetrahydrofolate (R02301, EC 6.3.3.2). Catalysed by 5-formyltetrahydrofolate cyclo-ligase: MOO47_06315.
Tetrahydrofolate <=> 10-Formyltetrahydrofolate. L-Methionyl-tRNA + 10-Formyltetrahydrofolate <=> Tetrahydrofolate + N-Formylmethionyl-tRNA (R03940, EC 2.1.2.9). Catalysed by methionyl-tRNA formyltransferase: fmt (MOO47_06705).
Folate <=> Tetrahydrofolate. Tetrahydrofolate + 2 NADP+ <=> Folate + 2 NADPH + 2 H+ (R00940, EC 1.5.1.3). Catalysed by dihydrofolate reductase: MOO47_00480.
Dihydrofolate <=> Folate. Dihydrofolate + NADP+ <=> Folate + NADPH + H+ (R02236, EC 1.5.1.3). Catalysed by dihydrofolate reductase: MOO47_00480.
AMP <=> Adenine. AMP + Diphosphate <=> Adenine + 5-Phospho-alpha-D-ribose 1-diphosphate (R00190, EC 2.4.2.7). Catalysed by adenine phosphoribosyltransferase: MOO47_07000.
dATP <=> dADP. dATP + Pyruvate <=> dADP + Phosphoenolpyruvate (R01138, EC 2.7.1.40). Catalysed by pyruvate kinase: pyk.
dADP <=> dAMP. ATP + dAMP <=> ADP + dADP (R01547, EC 2.7.4.3). Catalysed by adenylate kinase: MOO47_01980.
L-Methionine <=> L-Methionine S-oxide. L-Methionine + Thioredoxin disulfide + H2O <=> L-Methionine S-oxide + Thioredoxin (R02025, EC 1.8.4.14). Catalysed by L-methionine (R)-S-oxide reductase: MOO47_07310.
1-(5'-Phosphoribosyl)-5-amino-4-imidazolecarboxamide <=> 5-Amino-4-imidazolecarboxyamide. 1-(5'-Phosphoribosyl)-5-amino-4-imidazolecarboxamide + Diphosphate <=> 5-Amino-4-imidazolecarboxyamide + 5-Phospho-alpha-D-ribose 1-diphosphate (R04378, EC 2.4.2.7). Catalysed by adenine phosphoribosyltransferase: MOO47_07000.
IMP <=> Hypoxanthine. IMP + Diphosphate <=> Hypoxanthine + 5-Phospho-alpha-D-ribose 1-diphosphate (R01132, EC 2.4.2.8). Catalysed by hypoxanthine phosphoribosyltransferase: hpt.
IMP <=> GMP. IMP + Ammonia + NADP+ <=> GMP + NADPH + H+ (R01134, EC 1.7.1.7). Catalysed by GMP reductase: MOO47_05770.
Dimethylallyl diphosphate <=> tRNA containing 6-isopentenyladenosine. Dimethylallyl diphosphate + tRNA adenine <=> Diphosphate + tRNA containing 6-isopentenyladenosine (R01122, EC 2.5.1.75). Catalysed by tRNA dimethylallyltransferase: miaA (MOO47_06345).
D-Fructose <=> D-Fructose 6-phosphate. ATP + D-Fructose <=> ADP + D-Fructose 6-phosphate (R00760, EC 2.7.1.4). Catalysed by fructokinase: MOO47_03760.
D-Fructose 1-phosphate <=> Glycerone phosphate. D-Fructose 1-phosphate <=> Glycerone phosphate + D-Glyceraldehyde (R02568, EC 4.1.2.13). Catalysed by fructose-bisphosphate aldolase, class II: fba.
D-Fructose 1-phosphate <=> D-Fructose 1,6-bisphosphate. ATP + D-Fructose 1-phosphate <=> ADP + D-Fructose 1,6-bisphosphate (R13203, EC 2.7.1.56). Catalysed by 1-phosphofructokinase: pfkB (MOO47_00615).
D-Mannose <=> D-Mannose 6-phosphate. Protein N(pi)-phospho-L-histidine + D-Mannose <=> Protein histidine + D-Mannose 6-phosphate (R02630, EC 2.7.1.191). Catalysed by mannose PTS system EIIAB component: MOO47_01640; mannose PTS system EIIC component: MOO47_01635, MOO47_03305; mannose PTS system EIID component: MOO47_01630.
D-Fructose <=> D-Fructose 1-phosphate. Protein N(pi)-phospho-L-histidine + D-Fructose <=> Protein histidine + D-Fructose 1-phosphate (R03232, EC 2.7.1.202). Catalysed by fructose PTS system EIIBC or EIIC component: MOO47_00620.
beta-D-Glucose <=> beta-D-Glucose 6-phosphate. ATP + beta-D-Glucose <=> ADP + beta-D-Glucose 6-phosphate (R01600, EC 2.7.1.2). Catalysed by glucokinase: MOO47_06330.
Cytidine <=> Uridine. Cytidine + H2O <=> Uridine + Ammonia (R01878, EC 3.5.4.5). Catalysed by cytidine deaminase: MOO47_07175.
